Urea cycle in Listeria monocytogenes
Subsystem of Listeria_monocytogenes_Finland_1988 (opencobra/cobratoolbox), a genome-scale metabolic model of Listeria monocytogenes. It holds 7 reactions and 4 genes.

reaction | equation | compartment | EC | gene rule | PMID
ACGS: N-acetylglutamate synthase | Acetyl-CoA + L-glutamate(1-) -> H+ + CoA + N-acetyl-L-glutamate(2-) | cytosol | 2.3.1.1 | 393127.9.peg.1600 | -
ACODAr: Acetylornithine deacetylase, reversible | H2O + N(2)-acetyl-L-ornithine <-> acetate + Ornithine | cytosol | - | 393127.9.peg.281 | -
OCBT: ornithine carbamoyltransferase | Carbamoyl phosphate + Ornithine <-> H+ + phosphate + L-citrulline | cytosol | 2.1.3.3 | 393127.9.peg.1597 | -
ORNDC: Ornithine Decarboxylase | H+ + Ornithine -> CO2 + Putrescine | cytosol | 4.1.1.17 | - | -
SPMS: spermidine synthase | S-Adenosylmethioninamine + Putrescine -> H+ + 5-Methylthioadenosine + Spermidine | cytosol | 2.5.1.16 | - | -
AGPR: N-acetyl-g-glutamyl-phosphate reductase | NADP+ + phosphate + 2-acetamido-5-oxopentanoate <-> H+ + NADPH + N-acetyl-L-gamma-glutamyl phosphate(3-) | cytosol | 1.2.1.38 | 393127.9.peg.1601 | -
G5SADs: L-glutamate 5-semialdehyde dehydratase (spontaneous) | L-Glutamate 5-semialdehyde -> H2O + H+ + 1-Pyrroline-5-carboxylate | cytosol | - | - | -

Genes: 393127.9.peg.1600, 393127.9.peg.281, 393127.9.peg.1601, 393127.9.peg.1597